Biosynthesis of secondary metabolites - Rickettsia australis
KEGG pathway rau01110
Organism: Rickettsia australis (Prokaryotes > Bacteria > Alphaproteobacteria > Rickettsia)
The steps and any description are KEGG's general ones. This genome's genes are matched to them by orthology.
Class: Pathway map

Ubiquinone biosynthesis, prokaryotes, chorismate (+ polyprenyl-PP) => ubiquinol (module M00117, partly present)
Step 1: Chorismate <=> 4-Hydroxybenzoate. Reaction R01302. No gene is listed for this step.
Step 2: 4-Hydroxybenzoate + all-trans-Polyprenyl diphosphate <=> 4-Hydroxy-3-polyprenylbenzoate. all-trans-Polyprenyl diphosphate + 4-Hydroxybenzoate <=> 4-Hydroxy-3-polyprenylbenzoate + Diphosphate (R05000, EC 2.5.1.39). Catalysed by 4-hydroxybenzoate polyprenyltransferase: ubiA (MC5_02555).
Step 3: 4-Hydroxy-3-polyprenylbenzoate <=> 2-Polyprenylphenol. 2-Polyprenylphenol + CO2 <=> 4-Hydroxy-3-polyprenylbenzoate (R04985, EC 4.1.1.98). Catalysed by 4-hydroxy-3-polyprenylbenzoate decarboxylase: MC5_01425; flavin prenyltransferase: MC5_03935.
Step 4: 2-Polyprenylphenol <=> 2-Polyprenyl-6-hydroxyphenol. Reaction R08768. No gene is listed for this step.
Step 5: 2-Polyprenyl-6-hydroxyphenol <=> 2-Polyprenyl-6-methoxyphenol. 2-Polyprenyl-6-hydroxyphenol + S-Adenosyl-L-methionine <=> 2-Polyprenyl-6-methoxyphenol + S-Adenosyl-L-homocysteine (R08769, EC 2.1.1.222). Catalysed by 2-polyprenyl-6-hydroxyphenyl methylase / 3-demethylubiquinone-9 3-methyltransferase: MC5_03065.
Step 6: 2-Polyprenyl-6-methoxyphenol <=> 2-Methoxy-6-all-trans-polyprenyl-1,4-benzoquinol. 2-Polyprenyl-6-methoxyphenol + Oxygen <=> 2-Methoxy-6-all-trans-polyprenyl-1,4-benzoquinol + H2O (R12658, EC 1.14.13.-). Catalysed by 2-octaprenyl-6-methoxyphenol hydroxylase: MC5_03700.
Step 7: 2-Methoxy-6-all-trans-polyprenyl-1,4-benzoquinol <=> 5-Methoxy-2-methyl-3-(all-trans-polyprenyl)benzene-1,4-diol. S-Adenosyl-L-methionine + 2-Methoxy-6-all-trans-polyprenyl-1,4-benzoquinol <=> S-Adenosyl-L-homocysteine + 5-Methoxy-2-methyl-3-(all-trans-polyprenyl)benzene-1,4-diol (R09737, EC 2.1.1.201). Catalysed by demethylmenaquinone methyltransferase / 2-methoxy-6-polyprenyl-1,4-benzoquinol methylase: ubiE (MC5_02635).
Step 8: 5-Methoxy-2-methyl-3-(all-trans-polyprenyl)benzene-1,4-diol <=> 3-Demethylubiquinol. 5-Methoxy-2-methyl-3-(all-trans-polyprenyl)benzene-1,4-diol + Reduced acceptor + Oxygen <=> 3-Demethylubiquinol + Acceptor + H2O (R12067, EC 1.14.99.60). Catalysed by 3-demethoxyubiquinol 3-hydroxylase: MC5_06790.
Step 9: 3-Demethylubiquinol <=> Ubiquinol. S-Adenosyl-L-methionine + 3-Demethylubiquinol <=> S-Adenosyl-L-homocysteine + Ubiquinol (R12657, EC 2.1.1.64). Catalysed by 2-polyprenyl-6-hydroxyphenyl methylase / 3-demethylubiquinone-9 3-methyltransferase: MC5_03065.

Lysine biosynthesis, DAP aminotransferase pathway, aspartate => lysine (module M00527, partly present)
Step 1: L-Aspartate <=> 4-Phospho-L-aspartate. ATP + L-Aspartate <=> ADP + 4-Phospho-L-aspartate (R00480, EC 2.7.2.4). Catalysed by aspartate kinase: MC5_02175.
Step 2: 4-Phospho-L-aspartate <=> L-Aspartate 4-semialdehyde. L-Aspartate 4-semialdehyde + Orthophosphate + NADP+ <=> 4-Phospho-L-aspartate + NADPH + H+ (R02291, EC 1.2.1.11). Catalysed by aspartate-semialdehyde dehydrogenase: MC5_05765.
Step 3: L-Aspartate 4-semialdehyde <=> (2S,4S)-4-Hydroxy-2,3,4,5-tetrahydrodipicolinate. L-Aspartate 4-semialdehyde + Pyruvate <=> (2S,4S)-4-Hydroxy-2,3,4,5-tetrahydrodipicolinate + H2O (R10147, EC 4.3.3.7). Catalysed by 4-hydroxy-tetrahydrodipicolinate synthase: MC5_04880.
Step 4: (2S,4S)-4-Hydroxy-2,3,4,5-tetrahydrodipicolinate <=> 2,3,4,5-Tetrahydrodipicolinate. 2,3,4,5-Tetrahydrodipicolinate + NAD+ + H2O <=> (2S,4S)-4-Hydroxy-2,3,4,5-tetrahydrodipicolinate + NADH + H+ (R04198, EC 1.17.1.8). Catalysed by 4-hydroxy-tetrahydrodipicolinate reductase: MC5_07110. Alternatively: 2,3,4,5-Tetrahydrodipicolinate + NADP+ + H2O <=> (2S,4S)-4-Hydroxy-2,3,4,5-tetrahydrodipicolinate + NADPH + H+ (R04199, EC 1.17.1.8). Catalysed by 4-hydroxy-tetrahydrodipicolinate reductase: MC5_07110.
Step 5: 2,3,4,5-Tetrahydrodipicolinate <=> LL-2,6-Diaminoheptanedioate. Reaction R07613. No gene is listed for this step.
Step 6: LL-2,6-Diaminoheptanedioate <=> meso-2,6-Diaminoheptanedioate (R02735, EC 5.1.1.7). Catalysed by diaminopimelate epimerase: dapF (MC5_04950).
Step 7: meso-2,6-Diaminoheptanedioate <=> L-Lysine. Reaction R00451. No gene is listed for this step.

Heme biosynthesis, plants and bacteria, glutamate => heme (module M00121, partly present)
Step 1: L-Glutamate <=> L-Glutamyl-tRNA(Glu). tRNA(Glu) + L-Glutamate + ATP <=> L-Glutamyl-tRNA(Glu) + Diphosphate + AMP (R05578, EC 6.1.1.17). Catalysed by glutamyl-tRNA synthetase: gltX (MC5_03060), MC5_05655.
Step 2: L-Glutamyl-tRNA(Glu) <=> (S)-4-Amino-5-oxopentanoate. Reaction R04109. No gene is listed for this step.
Step 3: (S)-4-Amino-5-oxopentanoate <=> 5-Aminolevulinate. Reaction R02272. No gene is listed for this step.
Step 4: 5-Aminolevulinate <=> Porphobilinogen. 2 5-Aminolevulinate <=> Porphobilinogen + 2 H2O (R00036, EC 4.2.1.24). Catalysed by porphobilinogen synthase: MC5_03955.
Step 5: Porphobilinogen <=> Hydroxymethylbilane. 4 Porphobilinogen + H2O <=> Hydroxymethylbilane + 4 Ammonia (R00084, EC 2.5.1.61). Catalysed by hydroxymethylbilane synthase: hemC (MC5_04120).
Step 6: Hydroxymethylbilane <=> Uroporphyrinogen III. Reaction R03165. No gene is listed for this step.
Step 7: Uroporphyrinogen III <=> Coproporphyrinogen III. Uroporphyrinogen III <=> Coproporphyrinogen III + 4 CO2 (R03197, EC 4.1.1.37). Catalysed by uroporphyrinogen decarboxylase: hemE (MC5_00925).
Step 8: Coproporphyrinogen III <=> Protoporphyrinogen IX. Coproporphyrinogen III + Oxygen <=> Protoporphyrinogen IX + 2 CO2 + 2 H2O (R03220, EC 1.3.3.3). Catalysed by coproporphyrinogen III oxidase: MC5_00955.
Step 9: Protoporphyrinogen IX => Protoporphyrin. Protoporphyrinogen IX + 3 Acceptor <=> Protoporphyrin + 3 Reduced acceptor (R12605, EC 1.3.99.-). Catalysed by protoporphyrinogen IX oxidase: MC5_00935.
Step 10: Protoporphyrin <=> Heme. Protoporphyrin + Fe2+ <=> Heme + 2 H+ (R00310, EC 4.98.1.1). Catalysed by protoporphyrin/coproporphyrin ferrochelatase: hemH (MC5_00930).

Glyoxylate cycle (module M00012, partly present)
Step 1: Acetyl-CoA + Oxaloacetate <=> Citrate. Citrate + CoA <=> Acetyl-CoA + H2O + Oxaloacetate (R00351, EC 2.3.3.1). Catalysed by citrate synthase: gltA (MC5_01270).
Step 2: Citrate <=> cis-Aconitate. Citrate <=> cis-Aconitate + H2O (R01325, EC 4.2.1.3). Catalysed by aconitate hydratase: MC5_01670.
Step 3: cis-Aconitate <=> Isocitrate. Isocitrate <=> cis-Aconitate + H2O (R01900, EC 4.2.1.3). Catalysed by aconitate hydratase: MC5_01670.
Step 4: Isocitrate <=> Glyoxylate. Reaction R00479. No gene is listed for this step.
Step 5: Acetyl-CoA + Glyoxylate => (S)-Malate. Reaction R00472 or R00473 then R10612. No gene is listed for this step.
Step 6: (S)-Malate <=> Oxaloacetate. (S)-Malate + NAD+ <=> Oxaloacetate + NADH + H+ (R00342, EC 1.1.1.37). Catalysed by malate dehydrogenase: MC5_05255.

Further reactions
- Acetyl-CoA <=> Acetoacetyl-CoA. 2 Acetyl-CoA <=> CoA + Acetoacetyl-CoA (R00238, EC 2.3.1.9). Catalysed by acetyl-CoA C-acetyltransferase: MC5_02035.
- trans-Anhydromevalonate 5-phosphate <=> Isopentenyl phosphate. trans-Anhydromevalonate 5-phosphate <=> Isopentenyl phosphate + CO2 (R12895, EC 4.1.1.126). Catalysed by flavin prenyltransferase: MC5_03935.
- Isopentenyl diphosphate <=> Dimethylallyl diphosphate (R01123, EC 5.3.3.2). Catalysed by isopentenyl-diphosphate Delta-isomerase: MC5_04245.
- 3-Methyl-2-oxobutanoic acid <=> L-Valine. L-Valine + 2-Oxoglutarate <=> 3-Methyl-2-oxobutanoic acid + L-Glutamate (R01214, EC 2.6.1.42). Catalysed by branched-chain amino acid aminotransferase: MC5_04885.
- (S)-3-Methyl-2-oxopentanoic acid <=> L-Isoleucine. L-Isoleucine + 2-Oxoglutarate <=> (S)-3-Methyl-2-oxopentanoic acid + L-Glutamate (R02199, EC 2.6.1.42). Catalysed by branched-chain amino acid aminotransferase: MC5_04885.
- Glycine <=> L-Serine. 5,10-Methylenetetrahydrofolate + Glycine + H2O <=> Tetrahydrofolate + L-Serine (R00945, EC 2.1.2.1). Catalysed by glycine hydroxymethyltransferase: glyA (MC5_02085).
- Glycine <=> Ammonia. Glycine + Tetrahydrofolate + NAD+ <=> 5,10-Methylenetetrahydrofolate + Ammonia + CO2 + NADH + H+ (R01221, EC 1.4.1.27). Catalysed by dihydrolipoyl dehydrogenase: MC5_01640, MC5_04185.
- FMN <=> FAD. ATP + FMN <=> Diphosphate + FAD (R00161, EC 2.7.7.2). Catalysed by FAD synthetase: MC5_05060.
- Demethylmenaquinol <=> Menaquinol. Demethylmenaquinol + S-Adenosyl-L-methionine <=> Menaquinol + S-Adenosyl-L-homocysteine (R09736, EC 2.1.1.163). Catalysed by demethylmenaquinone methyltransferase / 2-methoxy-6-polyprenyl-1,4-benzoquinol methylase: ubiE.
- D-Mannose 6-phosphate <=> D-Mannose 1-phosphate (R01818, EC 5.4.2.8). Catalysed by phosphomannomutase: MC5_04555.
- Glycine <=> 5-Aminolevulinate. Succinyl-CoA + Glycine <=> 5-Aminolevulinate + CoA + CO2 (R00830, EC 2.3.1.37). Catalysed by 5-aminolevulinate synthase: MC5_01295.
- Anthraniloyl-CoA <=> 2-Methylquinolin-4-ol. Anthraniloyl-CoA + 2 Malonyl-CoA <=> 2-Methylquinolin-4-ol + 3 CO2 + 3 CoA (R12049, EC 2.3.1.-). Catalysed by acyl carrier protein: acpP (MC5_01925).
- L-Methionine <=> S-Adenosyl-L-methionine. Orthophosphate + Diphosphate + S-Adenosyl-L-methionine <=> ATP + L-Methionine + H2O (R00177, EC 2.5.1.6). Catalysed by S-adenosylmethionine synthetase: MC5_01805.
- Ammonia <=> L-Glutamine. ATP + L-Glutamate + Ammonia <=> ADP + Orthophosphate + L-Glutamine (R00253, EC 6.3.1.2). Catalysed by glutamine synthetase: MC5_04495.
- dTDP-4-dehydro-beta-L-rhamnose <=> dTDP-L-rhamnose. dTDP-L-rhamnose + NADP+ <=> dTDP-4-dehydro-beta-L-rhamnose + NADPH + H+ (R02777, EC 1.1.1.133). Catalysed by dTDP-4-dehydrorhamnose reductase: MC5_05590.
- Phenylpyruvate <=> L-Phenylalanine. L-Phenylalanine + 2-Oxoglutarate <=> Phenylpyruvate + L-Glutamate (R00694, EC 2.6.1.1). Catalysed by aspartate aminotransferase: MC5_00845.
- trans,trans-Farnesyl diphosphate <=> di-trans,poly-cis-Undecaprenyl diphosphate. trans,trans-Farnesyl diphosphate + 8 Isopentenyl diphosphate <=> di-trans,poly-cis-Undecaprenyl diphosphate + 8 Diphosphate (R06447, EC 2.5.1.31). Catalysed by undecaprenyl diphosphate synthase: MC5_04900.
- trans,trans-Farnesyl diphosphate <=> all-trans-Octaprenyl diphosphate. trans,trans-Farnesyl diphosphate + 5 Isopentenyl diphosphate <=> all-trans-Octaprenyl diphosphate + 5 Diphosphate (R09248, EC 2.5.1.90). Catalysed by octaprenyl-diphosphate synthase: MC5_04035.
- Acyl-carrier protein + Malonyl-CoA <=> Malonyl-[acyl-carrier protein]. Malonyl-CoA + Acyl-carrier protein <=> CoA + Malonyl-[acyl-carrier protein] (R01626, EC 2.3.1.39). Catalysed by [acyl-carrier-protein] S-malonyltransferase: MC5_02010.
- cis-beta-D-Glucosyl-2-hydroxycinnamate <=> cis-2-Hydroxycinnamate. cis-beta-D-Glucosyl-2-hydroxycinnamate + H2O <=> cis-2-Hydroxycinnamate + D-Glucose (R04998, EC 3.2.1.21). Catalysed by beta-glucosidase: MC5_02315.
- Malonyl-CoA <=> Dodecanoyl-[acyl-carrier protein]. Malonyl-CoA + Acetyl-CoA <=> Dodecanoyl-[acyl-carrier protein] (R11671). Catalysed by 3-oxoacyl-[acyl-carrier protein] reductase: fabG (MC5_01930); enoyl-[acyl-carrier protein] reductase I: MC5_05360; [acyl-carrier-protein] S-malonyltransferase: MC5_02010.
- L-Aspartate <=> Oxaloacetate. L-Aspartate + 2-Oxoglutarate <=> Oxaloacetate + L-Glutamate (R00355, EC 2.6.1.1). Catalysed by aspartate aminotransferase: MC5_00845.
- Pyruvate <=> Acetyl-CoA. Pyruvate + CoA + NAD+ <=> Acetyl-CoA + CO2 + NADH + H+ (R00209, EC 1.2.1.104). Catalysed by pyruvate dehydrogenase E1 component subunit alpha: MC5_06205; pyruvate dehydrogenase E1 component subunit beta: MC5_06200; dihydrolipoyl dehydrogenase: MC5_01640, MC5_04185; pyruvate dehydrogenase E2 component (dihydrolipoyllysine-residue acetyltransferase): MC5_04340.
- 4-Coumarate <=> 4-Hydroxystyrene. 4-Coumarate <=> 4-Hydroxystyrene + CO2 (R02952, EC 4.1.1.102). Catalysed by flavin prenyltransferase: MC5_03935.
- L-Tyrosine <=> 3-(4-Hydroxyphenyl)pyruvate. L-Tyrosine + 2-Oxoglutarate <=> 3-(4-Hydroxyphenyl)pyruvate + L-Glutamate (R00734, EC 2.6.1.1). Catalysed by aspartate aminotransferase: MC5_00845.
- Dimethylallyl diphosphate <=> tRNA containing 6-isopentenyladenosine. Dimethylallyl diphosphate + tRNA adenine <=> Diphosphate + tRNA containing 6-isopentenyladenosine (R01122, EC 2.5.1.75). Catalysed by tRNA dimethylallyltransferase: miaA (MC5_04565).
- 2-Oxoglutarate <=> Succinyl-CoA. 2-Oxoglutarate + CoA + NAD+ <=> Succinyl-CoA + CO2 + NADH + H+ (R08549, EC 1.2.1.105). Catalysed by 2-oxoglutarate dehydrogenase E1 component: sucA (MC5_06865); dihydrolipoyl dehydrogenase: MC5_01640, MC5_04185; 2-oxoglutarate dehydrogenase E2 component (dihydrolipoamide succinyltransferase): MC5_06870.
- Uroporphyrinogen I <=> Coproporphyrinogen I. Uroporphyrinogen I <=> Coproporphyrinogen I + 4 CO2 (R04972, EC 4.1.1.37). Catalysed by uroporphyrinogen decarboxylase: hemE.
- Heme <=> Heme O. Heme + H2O + trans,trans-Farnesyl diphosphate <=> Heme O + Diphosphate (R07411, EC 2.5.1.141). Catalysed by heme o synthase: MC5_05510.
- Heme O <=> Heme A. Heme O + H2O + 2 Acceptor <=> Heme A + 2 Reduced acceptor (R07412, EC 1.17.99.9). Catalysed by heme a synthase: MC5_06225.
- 2-Oxo-5-methylthiopentanoic acid <=> Homomethionine. 2-Oxo-5-methylthiopentanoic acid + L-Amino acid <=> Homomethionine + 2-Oxo acid (R08622, EC 2.6.1.-). Catalysed by branched-chain amino acid aminotransferase: MC5_04885.
- CDP-diacylglycerol <=> Phosphatidylserine. CDP-diacylglycerol + L-Serine <=> CMP + Phosphatidylserine (R01800, EC 2.7.8.8). Catalysed by CDP-diacylglycerol---serine O-phosphatidyltransferase: MC5_06335.
- Phosphatidylserine <=> Phosphatidylethanolamine. Phosphatidylserine <=> Phosphatidylethanolamine + CO2 (R02055, EC 4.1.1.65). Catalysed by phosphatidylserine decarboxylase: MC5_06340.
- Phosphatidylethanolamine <=> Phosphatidate. Phosphatidylethanolamine + H2O <=> Ethanolamine + Phosphatidate (R02051, EC 3.1.4.4). Catalysed by phospholipase D: MC5_01435.
- Phosphatidate <=> CDP-diacylglycerol. CTP + Phosphatidate <=> Diphosphate + CDP-diacylglycerol (R01799, EC 2.7.7.41). Catalysed by phosphatidate cytidylyltransferase: MC5_04905.
- Phosphatidylcholine <=> Phosphatidate. Phosphatidylcholine + H2O <=> Phosphatidate + Choline (R01310, EC 3.1.4.4). Catalysed by phospholipase D: MC5_01435.
- Phosphatidate <=> 1-Acyl-sn-glycerol 3-phosphate. Phosphatidate + CoA <=> 1-Acyl-sn-glycerol 3-phosphate + Acyl-CoA (R02241, EC 2.3.1.51). Catalysed by 1-acyl-sn-glycerol-3-phosphate acyltransferase: MC5_04105.
- ADP <=> ATP. ATP + NDP <=> ADP + Nucleoside triphosphate (R00331, EC 2.7.4.6). Catalysed by nucleoside-diphosphate kinase: ndk (MC5_00635).
- sn-Glycerol 3-phosphate <=> Glycerone phosphate. sn-Glycerol 3-phosphate + NAD+ <=> Glycerone phosphate + NADH + H+ (R00842, EC 1.1.1.94). Catalysed by glycerol-3-phosphate dehydrogenase (NAD(P)+): gpsA (MC5_04795).
- sn-Glycerol 3-phosphate <=> Glycerone phosphate. sn-Glycerol 3-phosphate + NADP+ <=> Glycerone phosphate + NADPH + H+ (R00844, EC 1.1.1.94). Catalysed by glycerol-3-phosphate dehydrogenase (NAD(P)+): gpsA.
- 2-Polyprenyl-6-methoxyphenol <=> 2-Polyprenyl-6-methoxy-1,4-benzoquinone. 2-Polyprenyl-6-methoxyphenol + Oxygen <=> 2-Polyprenyl-6-methoxy-1,4-benzoquinone + H2O (R08773, EC 1.14.13.-). Catalysed by 2-octaprenyl-6-methoxyphenol hydroxylase: MC5_03700.
- 2-Polyprenyl-6-methoxy-1,4-benzoquinone <=> 2-Polyprenyl-3-methyl-6-methoxy-1,4-benzoquinone. 2-Polyprenyl-6-methoxy-1,4-benzoquinone + S-Adenosyl-L-methionine <=> 2-Polyprenyl-3-methyl-6-methoxy-1,4-benzoquinone + S-Adenosyl-L-homocysteine (R08774). Catalysed by demethylmenaquinone methyltransferase / 2-methoxy-6-polyprenyl-1,4-benzoquinol methylase: ubiE.
- 2-Polyprenyl-3-methyl-6-methoxy-1,4-benzoquinone <=> 2-Polyprenyl-3-methyl-5-hydroxy-6-methoxy-1,4-benzoquinone. 2-Polyprenyl-3-methyl-6-methoxy-1,4-benzoquinone + Reduced acceptor + Oxygen <=> 2-Polyprenyl-3-methyl-5-hydroxy-6-methoxy-1,4-benzoquinone + Acceptor + H2O (R08775, EC 1.14.13.-). Catalysed by 3-demethoxyubiquinol 3-hydroxylase: MC5_06790.
- D-Ribose 5-phosphate <=> D-Ribulose 5-phosphate (R01056, EC 5.3.1.6). Catalysed by ribose 5-phosphate isomerase B: MC5_05895.
- 2-Oxoadipate <=> Glutaryl-CoA. 2-Oxoadipate + CoA + NAD+ <=> Glutaryl-CoA + CO2 + NADH + H+ (R01933, EC 1.2.1.-). Catalysed by dihydrolipoyl dehydrogenase: MC5_01640, MC5_04185; 2-oxoglutarate dehydrogenase E2 component (dihydrolipoamide succinyltransferase): MC5_06870.
- Propanoyl-CoA <=> (S)-Methylmalonyl-CoA. ATP + Propanoyl-CoA + HCO3- <=> ADP + Orthophosphate + (S)-Methylmalonyl-CoA (R01859, EC 6.4.1.3). Catalysed by propionyl-CoA carboxylase alpha subunit: MC5_03100; propionyl-CoA carboxylase beta subunit: MC5_03095.
- Isocitrate <=> Oxalosuccinate. Isocitrate + NADP+ <=> Oxalosuccinate + NADPH + H+ (R01899, EC 1.1.1.42). Catalysed by isocitrate dehydrogenase: MC5_06175.
- Oxalosuccinate <=> 2-Oxoglutarate. Oxalosuccinate <=> 2-Oxoglutarate + CO2 (R00268, EC 1.1.1.42). Catalysed by isocitrate dehydrogenase: MC5_06175.
- (S)-Malate <=> Fumarate. (S)-Malate <=> Fumarate + H2O (R01082, EC 4.2.1.2). Catalysed by fumarate hydratase, class II: fumC (MC5_02765).
- 1D-myo-Inositol 3-phosphate <=> myo-Inositol. 1D-myo-Inositol 3-phosphate + H2O <=> myo-Inositol + Orthophosphate (R01187, EC 3.1.3.25). Catalysed by myo-inositol-1(or 4)-monophosphatase: MC5_06350.
- Succinate <=> Succinyl-CoA. ATP + Succinate + CoA <=> ADP + Orthophosphate + Succinyl-CoA (R00405, EC 6.2.1.5). Catalysed by succinyl-CoA synthetase alpha subunit: MC5_04865; succinyl-CoA synthetase beta subunit: sucC (MC5_04860).
- Succinate <=> Fumarate. Quinone + Succinate <=> Hydroquinone + Fumarate (R02164, EC 1.3.5.1). Catalysed by succinate dehydrogenase flavoprotein subunit: sdhA (MC5_07210); succinate dehydrogenase iron-sulfur subunit: sdhB (MC5_00555); succinate dehydrogenase cytochrome b subunit: MC5_07230; succinate dehydrogenase membrane anchor subunit: MC5_07225.
- Fe-coproporphyrin III <=> Coproporphyrin III. Fe-coproporphyrin III + 2 H+ <=> Coproporphyrin III + Fe2+ (R11329, EC 4.99.1.9). Catalysed by protoporphyrin/coproporphyrin ferrochelatase: hemH.
- AMP <=> ADP. ATP + AMP <=> 2 ADP (R00127, EC 2.7.4.3). Catalysed by adenylate kinase: adk (MC5_02895).
- L-Leucine <=> 4-Methyl-2-oxopentanoate. L-Leucine + 2-Oxoglutarate <=> 4-Methyl-2-oxopentanoate + L-Glutamate (R01090, EC 2.6.1.42). Catalysed by branched-chain amino acid aminotransferase: MC5_04885.
- Apo-[acyl-carrier protein] <=> Acyl-carrier protein. CoA + Apo-[acyl-carrier protein] <=> Adenosine 3',5'-bisphosphate + Acyl-carrier protein (R01625, EC 2.7.8.7). Catalysed by holo-[acyl-carrier protein] synthase: acpS (MC5_03470).
- (S)-3-Hydroxybutanoyl-CoA <=> Acetoacetyl-CoA. (S)-3-Hydroxybutanoyl-CoA + NAD+ <=> Acetoacetyl-CoA + NADH + H+ (R01975, EC 1.1.1.35). Catalysed by 3-hydroxyacyl-CoA dehydrogenase / enoyl-CoA hydratase / 3-hydroxybutyryl-CoA epimerase: MC5_03745.
- Prunasin <=> Mandelonitrile. Prunasin + H2O <=> Mandelonitrile + D-Glucose (R02558, EC 3.2.1.21). Catalysed by beta-glucosidase: MC5_02315.
- Prunasin <=> Amygdalin. Prunasin + D-Glucose <=> Amygdalin + H2O (R02985, EC 3.2.1.21). Catalysed by beta-glucosidase: MC5_02315.
- (S)-3-Hydroxybutanoyl-CoA <=> Crotonoyl-CoA. (S)-3-Hydroxybutanoyl-CoA <=> Crotonoyl-CoA + H2O (R03026, EC 4.2.1.17). Catalysed by 3-hydroxyacyl-CoA dehydrogenase / enoyl-CoA hydratase / 3-hydroxybutyryl-CoA epimerase: MC5_03745.
- 1-(5-Phospho-D-ribosyl)-5-amino-4-imidazolecarboxylate <=> 1-(5'-Phosphoribosyl)-5-amino-4-(N-succinocarboxamide)-imidazole. ATP + 1-(5-Phospho-D-ribosyl)-5-amino-4-imidazolecarboxylate + L-Aspartate <=> ADP + Orthophosphate + 1-(5'-Phosphoribosyl)-5-amino-4-(N-succinocarboxamide)-imidazole (R04591, EC 6.3.2.6). Catalysed by phosphoribosylaminoimidazole-succinocarboxamide synthase: MC5_06495.
- (2S,3S)-3-Hydroxy-2-methylbutanoyl-CoA <=> 2-Methylacetoacetyl-CoA. (2S,3S)-3-Hydroxy-2-methylbutanoyl-CoA + NAD+ <=> 2-Methylacetoacetyl-CoA + NADH + H+ (R04203, EC 1.1.1.35). Catalysed by 3-hydroxyacyl-CoA dehydrogenase / enoyl-CoA hydratase / 3-hydroxybutyryl-CoA epimerase: MC5_03745.
- (2S,3S)-3-Hydroxy-2-methylbutanoyl-CoA <=> 2-Methylbut-2-enoyl-CoA. (2S,3S)-3-Hydroxy-2-methylbutanoyl-CoA <=> 2-Methylbut-2-enoyl-CoA + H2O (R04204, EC 4.2.1.17). Catalysed by 3-hydroxyacyl-CoA dehydrogenase / enoyl-CoA hydratase / 3-hydroxybutyryl-CoA epimerase: MC5_03745.
- 2-Octaprenyl-6-methoxy-1,4-benzoquinone <=> 2-Octaprenyl-3-methyl-6-methoxy-1,4-benzoquinone. 2-Octaprenyl-6-methoxy-1,4-benzoquinone + S-Adenosyl-L-methionine <=> 2-Octaprenyl-3-methyl-6-methoxy-1,4-benzoquinone + S-Adenosyl-L-homocysteine (R04990). Catalysed by demethylmenaquinone methyltransferase / 2-methoxy-6-polyprenyl-1,4-benzoquinol methylase: ubiE.
- 2-Octaprenyl-3-methyl-5-hydroxy-6-methoxy-1,4-benzoquinone <=> Ubiquinone-8. 2-Octaprenyl-3-methyl-5-hydroxy-6-methoxy-1,4-benzoquinone + S-Adenosyl-L-methionine <=> Ubiquinone-8 + S-Adenosyl-L-homocysteine (R05614, EC 2.1.1.64). Catalysed by 2-polyprenyl-6-hydroxyphenyl methylase / 3-demethylubiquinone-9 3-methyltransferase: MC5_03065.
- Enzyme N6-(dihydrolipoyl)lysine + NAD+ <=> Enzyme N6-(lipoyl)lysine + NADH + H+ (R07618, EC 1.8.1.4). Catalysed by dihydrolipoyl dehydrogenase: MC5_01640, MC5_04185.

Other genes on the map
- MC5_04460: pyruvate phosphate dikinase [K01006; EC 2.7.9.1]

Related pathways
- Glycolysis / Gluconeogenesis; Citrate cycle (TCA cycle); Ubiquinone and other terpenoid-quinone biosynthesis; Arginine biosynthesis; Purine metabolism; Alanine, aspartate and glutamate metabolism; Glycine, serine and threonine metabolism; Monobactam biosynthesis; Cysteine and methionine metabolism; Valine, leucine and isoleucine degradation; Valine, leucine and isoleucine biosynthesis; Lysine biosynthesis; Tryptophan metabolism; Phenylalanine, tyrosine and tryptophan biosynthesis; Cyanoamino acid metabolism; Starch and sucrose metabolism; Streptomycin biosynthesis; Glycerophospholipid metabolism; Glyoxylate and dicarboxylate metabolism; Butanoate metabolism; Riboflavin metabolism; Pantothenate and CoA biosynthesis; Porphyrin metabolism; Terpenoid backbone biosynthesis; Biosynthesis of various plant secondary metabolites
